Arginine and proline metabolism - Mycoplasmoides pneumoniae M129-B7
KEGG pathway mpb00330
Organism: Mycoplasmoides pneumoniae M129-B7 (Prokaryotes > Bacteria > Mycoplasmatota > Mycoplasmoides)
Projected from a reference pathway through KEGG orthologs, so not all of it need apply to this organism.
Class: Metabolism > Amino acid metabolism

## Reactions
  Peptide => L-Proline. Peptide + H2O <=> L-Proline + Peptide (R00135, EC 3.4.11.5). Catalysed by proline iminopeptidase: C985_0024.
